Pathway: Microbial metabolism in diverse environments - Yersinia aleksiciae (part 2 of 2)
KEGG pathway yak01120
Organism: Yersinia aleksiciae (Prokaryotes > Bacteria > Enterobacteria > Yersinia)
The steps and any description are KEGG's general ones. This genome's genes are matched to them by orthology.

## Further reactions
* Precorrin 2 <=> Sirohydrochlorin. Precorrin 2 + NAD+ <=> Sirohydrochlorin + NADH + H+ (R03947, EC 1.3.1.76). Catalysed by uroporphyrin-III C-methyltransferase / precorrin-2 dehydrogenase / sirohydrochlorin ferrochelatase: cysG, ACZ76_12905.
* Isocitrate <=> Glyoxylate. Isocitrate <=> Succinate + Glyoxylate (R00479, EC 4.1.3.1). Catalysed by isocitrate/methylisocitrate lyase: ACZ76_07335.
* 3-Phospho-D-glycerate <=> 3-Phosphonooxypyruvate. 3-Phospho-D-glycerate + NAD+ <=> 3-Phosphonooxypyruvate + NADH + H+ (R01513, EC 1.1.1.95). Catalysed by D-3-phosphoglycerate dehydrogenase / 2-oxoglutarate reductase: ACZ76_05165.
* Glycerone phosphate <=> Methylglyoxal. Glycerone phosphate <=> Methylglyoxal + Orthophosphate (R01016, EC 4.2.3.3). Catalysed by methylglyoxal synthase: ACZ76_16735.
* L-Lysine <=> N6-Hydroxy-L-lysine. L-Lysine + Oxygen + NADPH + H+ <=> N6-Hydroxy-L-lysine + NADP+ + H2O (R00448, EC 1.14.13.59). Catalysed by lysine N6-hydroxylase: ACZ76_16795.
* N6-Hydroxy-L-lysine <=> N6-Acetyl-N6-hydroxy-L-lysine. Acetyl-CoA + N6-Hydroxy-L-lysine <=> CoA + N6-Acetyl-N6-hydroxy-L-lysine (R03168, EC 2.3.1.102). Catalysed by acetyl CoA:N6-hydroxylysine acetyl transferase: ACZ76_16805.
* N6-Acetyl-N6-hydroxy-L-lysine <=> N2-Citryl-N6-acetyl-N6-hydroxy-L-lysine. Citrate + N6-Acetyl-N6-hydroxy-L-lysine + ATP <=> N2-Citryl-N6-acetyl-N6-hydroxy-L-lysine + AMP + Diphosphate (R10090, EC 6.3.2.38). Catalysed by N2-citryl-N6-acetyl-N6-hydroxylysine synthase: ACZ76_16810.
* N2-Citryl-N6-acetyl-N6-hydroxy-L-lysine <=> Aerobactin. N2-Citryl-N6-acetyl-N6-hydroxy-L-lysine + N6-Acetyl-N6-hydroxy-L-lysine + ATP <=> Aerobactin + AMP + Diphosphate (R10091, EC 6.3.2.39). Catalysed by aerobactin synthase: ACZ76_16800.
* L-Serine <=> O-Acetyl-L-serine. L-Serine + Acetyl-CoA <=> O-Acetyl-L-serine + CoA (R00586, EC 2.3.1.30). Catalysed by serine O-acetyltransferase: cysE (ACZ76_09595).
* Hydrogen sulfide + O-Acetyl-L-serine <=> Acetate + L-Cysteine. O-Acetyl-L-serine + Hydrogen sulfide <=> L-Cysteine + Acetate (R00897, EC 2.5.1.47). Catalysed by cysteine synthase: ACZ76_03155, ACZ76_14055.
* L-Serine <=> 5,10-Methylenetetrahydromethanopterin. L-Serine + 5,6,7,8-Tetrahydromethanopterin <=> 5,10-Methylenetetrahydromethanopterin + Glycine + H2O (R09099, EC 2.1.2.1). Catalysed by glycine hydroxymethyltransferase: ACZ76_03865.
* 2-Phospho-D-glycerate <=> 3-Phospho-D-glycerate (R01518, EC 5.4.2.11, 5.4.2.12). Catalysed by 2,3-bisphosphoglycerate-dependent phosphoglycerate mutase: gpmA (ACZ76_15360); 2,3-bisphosphoglycerate-independent phosphoglycerate mutase: ACZ76_09570; 2,3-bisphosphoglycerate-dependent phosphoglycerate mutase: ACZ76_12125.
* alpha-D-Glucose 6-phosphate <=> beta-D-Fructose 6-phosphate (R02740, EC 5.3.1.9). Catalysed by glucose-6-phosphate isomerase: pgi; glucose-6-phosphate isomerase, archaeal: ACZ76_14475, ACZ76_14480.
* 4-Hydroxybenzoate <=> Phenol. 4-Hydroxybenzoate <=> Phenol + CO2 (R01238, EC 4.1.1.61). Catalysed by flavin prenyltransferase: ACZ76_02620.
* Formate <=> CO2. Formate + NAD+ <=> H+ + CO2 + NADH (R00519, EC 1.17.1.9). Catalysed by formate dehydrogenase major subunit: ACZ76_08690, ACZ76_08695; formate dehydrogenase iron-sulfur subunit: ACZ76_08700; formate dehydrogenase subunit gamma: ACZ76_08705.
* S-(Hydroxymethyl)glutathione <=> S-Formylglutathione. S-(Hydroxymethyl)glutathione + NAD+ <=> S-Formylglutathione + NADH + H+ (R06983, EC 1.1.1.284). Catalysed by S-(hydroxymethyl)glutathione dehydrogenase / alcohol dehydrogenase: ACZ76_02135.
* S-Formylglutathione <=> Formate. S-Formylglutathione + H2O <=> Formate + Glutathione (R00527, EC 3.1.2.12). Catalysed by S-formylglutathione hydrolase: ACZ76_02140.
* D-Gluconic acid <=> 6-Phospho-D-gluconate. ATP + D-Gluconic acid <=> ADP + 6-Phospho-D-gluconate (R01737, EC 2.7.1.12). Catalysed by gluconokinase: idnK (ACZ76_08270), idnK (ACZ76_15585).
* L-Aspartate 4-semialdehyde <=> (2S,4S)-4-Hydroxy-2,3,4,5-tetrahydrodipicolinate. L-Aspartate 4-semialdehyde + Pyruvate <=> (2S,4S)-4-Hydroxy-2,3,4,5-tetrahydrodipicolinate + H2O (R10147, EC 4.3.3.7). Catalysed by 4-hydroxy-tetrahydrodipicolinate synthase: ACZ76_03450.
* 3-Hydroxypimeloyl-CoA <=> 3-Oxopimeloyl-CoA. 3-Hydroxypimeloyl-CoA + NAD+ <=> 3-Oxopimeloyl-CoA + NADH + H+ (R05305, EC 1.1.1.35). Catalysed by 3-hydroxyacyl-CoA dehydrogenase / enoyl-CoA hydratase / 3-hydroxybutyryl-CoA epimerase: fadJ; 3-hydroxyacyl-CoA dehydrogenase / enoyl-CoA hydratase / 3-hydroxybutyryl-CoA epimerase / enoyl-CoA isomerase: fadB.
* 3-Oxopimeloyl-CoA <=> Glutaryl-CoA. 3-Oxopimeloyl-CoA + CoA <=> Glutaryl-CoA + Acetyl-CoA (R05586, EC 2.3.1.16). Catalysed by acetyl-CoA acyltransferase: ACZ76_02785, fadA.
* Urea <=> HCO3- + Ammonia. Urea + 2 H2O <=> HCO3- + 2 Ammonia (R13420, EC 3.5.1.5). Catalysed by urease subunit alpha: ureC (ACZ76_04295); urease subunit beta: ureB (ACZ76_04300); urease subunit gamma: ACZ76_04305.
* Ammonia <=> L-Glutamine. ATP + L-Glutamate + Ammonia <=> ADP + Orthophosphate + L-Glutamine (R00253, EC 6.3.1.2). Catalysed by glutamine synthetase: glnA (ACZ76_09190).
* Dimethyl sulfide <=> Dimethyl sulfoxide. Dimethyl sulfide + Menaquinone + H2O <=> Dimethyl sulfoxide + Menaquinol (R09501, EC 1.8.5.3). Catalysed by anaerobic dimethyl sulfoxide reductase subunit A: ACZ76_02970, ACZ76_13250; anaerobic dimethyl sulfoxide reductase subunit B: ACZ76_02975, ACZ76_13255; anaerobic dimethyl sulfoxide reductase subunit C: ACZ76_02980, ACZ76_13260.
* 3'-Phosphoadenylyl sulfate <=> Adenylyl sulfate. 3'-Phosphoadenylyl sulfate + H2O <=> Adenylyl sulfate + Orthophosphate (R00508, EC 3.1.3.7). Catalysed by 3'(2'), 5'-bisphosphate nucleotidase: ACZ76_11250.
* O-Succinyl-L-homoserine + Hydrogen sulfide <=> L-Homocysteine + Succinate (R01288, EC 2.5.1.48). Catalysed by cystathionine gamma-synthase: ACZ76_09670.
* Thiosulfate <=> Sulfite. Thiosulfate + Cyanide ion <=> Sulfite + Thiocyanate (R01931, EC 2.8.1.1). Catalysed by thiosulfate/3-mercaptopyruvate sulfurtransferase: sseA (ACZ76_02370), ACZ76_03275; thiosulfate sulfurtransferase: glpE (ACZ76_08195).
* Thiosulfate <=> Tetrathionate. Tetrathionate + 2 e- <=> 2 Thiosulfate (R10150). Catalysed by tetrathionate reductase subunit A: ACZ76_16955; tetrathionate reductase subunit B: ACZ76_16945; tetrathionate reductase subunit C: ACZ76_16950.
* D-Glucose 1-phosphate <=> UDP-glucose. UTP + D-Glucose 1-phosphate <=> Diphosphate + UDP-glucose (R00289, EC 2.7.7.9). Catalysed by UTP--glucose-1-phosphate uridylyltransferase: ACZ76_01880, ACZ76_01885.
* UDP-glucose <=> UDP-glucuronate. UDP-glucose + H2O + 2 NAD+ <=> UDP-glucuronate + 2 NADH + 2 H+ (R00286, EC 1.1.1.22). Catalysed by UDPglucose 6-dehydrogenase: ACZ76_11320.
* O-Phospho-L-serine <=> L-Serine. O-Phospho-L-serine + H2O <=> L-Serine + Orthophosphate (R00582, EC 3.1.3.3). Catalysed by phosphoserine phosphatase: serB (ACZ76_12055).
* (R)-Lactate <=> Pyruvate. (R)-Lactate + NAD+ <=> Pyruvate + NADH + H+ (R00704, EC 1.1.1.28). Catalysed by D-lactate dehydrogenase (quinone): ACZ76_02445.
* Ethanol <=> Acetaldehyde. Ethanol + NADP+ <=> Acetaldehyde + NADPH + H+ (R00746, EC 1.1.1.2). Catalysed by alcohol dehydrogenase (NADP+): ACZ76_06480.
* Ethanol <=> Acetaldehyde. Ethanol + NAD+ <=> Acetaldehyde + NADH + H+ (R00754, EC 1.1.1.1). Catalysed by S-(hydroxymethyl)glutathione dehydrogenase / alcohol dehydrogenase: ACZ76_02135.
* D-Fructose 1-phosphate <=> Glycerone phosphate. D-Fructose 1-phosphate <=> Glycerone phosphate + D-Glyceraldehyde (R02568, EC 4.1.2.13). Catalysed by fructose-bisphosphate aldolase, class II: ACZ76_05200.
* D-Glucose 1-phosphate <=> alpha-D-Glucose. D-Glucose 1-phosphate + H2O <=> alpha-D-Glucose + Orthophosphate (R00947, EC 3.1.3.10). Catalysed by glucose-1-phosphatase: ACZ76_02710; glucose-1-phosphatase: ACZ76_09200.
* alpha-D-Glucose <=> beta-D-Glucose (R01602, EC 5.1.3.3). Catalysed by aldose 1-epimerase: galM (ACZ76_15370).
* beta-D-Glucose <=> beta-D-Glucose 6-phosphate. ATP + beta-D-Glucose <=> ADP + beta-D-Glucose 6-phosphate (R01600, EC 2.7.1.2). Catalysed by glucokinase: glk (ACZ76_03045).
* alpha-D-Glucose <=> alpha-D-Glucose 6-phosphate. ATP + alpha-D-Glucose <=> ADP + alpha-D-Glucose 6-phosphate (R01786, EC 2.7.1.2). Catalysed by glucokinase: glk.
* D-Glucose 1-phosphate <=> alpha-D-Glucose 6-phosphate (R00959, EC 5.4.2.2). Catalysed by phosphoglucomutase: ACZ76_15115.
* Butanoyl-CoA <=> Crotonoyl-CoA. Butanoyl-CoA + NAD+ <=> Crotonoyl-CoA + NADH + H+ (R01171, EC 1.3.1.44). Catalysed by enoyl-[acyl-carrier protein] reductase / trans-2-enoyl-CoA reductase (NAD+): ACZ76_08875.
* myo-Inositol <=> 2,4,6/3,5-Pentahydroxycyclohexanone. myo-Inositol + NAD+ <=> 2,4,6/3,5-Pentahydroxycyclohexanone + NADH + H+ (R01183, EC 1.1.1.18). Catalysed by myo-inositol 2-dehydrogenase / D-chiro-inositol 1-dehydrogenase: ACZ76_08305.
* 2,4,6/3,5-Pentahydroxycyclohexanone <=> 3D-3,5/4-Trihydroxycyclohexane-1,2-dione. 2,4,6/3,5-Pentahydroxycyclohexanone <=> 3D-3,5/4-Trihydroxycyclohexane-1,2-dione + H2O (R02782, EC 4.2.1.44). Catalysed by inosose dehydratase: ACZ76_08295.
* 3D-3,5/4-Trihydroxycyclohexane-1,2-dione <=> 5-Deoxy-D-glucuronate. 3D-3,5/4-Trihydroxycyclohexane-1,2-dione + H2O <=> 5-Deoxy-D-glucuronate (R08603, EC 3.7.1.22). Catalysed by 3D-(3,5/4)-trihydroxycyclohexane-1,2-dione acylhydrolase (decyclizing): ACZ76_08310.
* 5-Deoxy-D-glucuronate <=> 2-Deoxy-5-keto-D-gluconic acid (R08503, EC 5.3.1.30). Catalysed by 5-deoxy-glucuronate isomerase: ACZ76_08325.
* 2-Deoxy-5-keto-D-gluconic acid <=> 2-Deoxy-5-keto-D-gluconic acid 6-phosphate. 2-Deoxy-5-keto-D-gluconic acid + ATP <=> 2-Deoxy-5-keto-D-gluconic acid 6-phosphate + ADP (R05661, EC 2.7.1.92). Catalysed by 5-dehydro-2-deoxygluconokinase: ACZ76_08315.
* Benzoyl phosphate <=> Benzoate. Benzoyl phosphate + H2O <=> Benzoate + Orthophosphate (R01421, EC 3.6.1.7). Catalysed by acylphosphatase: ACZ76_16775.
* D-Glucuronate <=> D-Fructuronate (R01482, EC 5.3.1.12). Catalysed by glucuronate isomerase: ACZ76_06390.
* L-Homoserine <=> O-Phospho-L-homoserine. ATP + L-Homoserine <=> ADP + O-Phospho-L-homoserine (R01771, EC 2.7.1.39). Catalysed by homoserine kinase: ACZ76_12155.
* O-Phospho-L-homoserine <=> L-Threonine. O-Phospho-L-homoserine + H2O <=> L-Threonine + Orthophosphate (R01466, EC 4.2.3.1). Catalysed by threonine synthase: ACZ76_12160.
* L-Threonine <=> Glycine. L-Threonine <=> Glycine + Acetaldehyde (R00751, EC 4.1.2.48). Catalysed by threonine aldolase: ACZ76_16360.
* L-Homoserine <=> L-Aspartate 4-semialdehyde. L-Homoserine + NAD+ <=> L-Aspartate 4-semialdehyde + NADH + H+ (R01773, EC 1.1.1.3). Catalysed by bifunctional aspartokinase / homoserine dehydrogenase 1: thrA; bifunctional aspartokinase / homoserine dehydrogenase 2: metL.
* L-Homoserine <=> L-Aspartate 4-semialdehyde. L-Homoserine + NADP+ <=> L-Aspartate 4-semialdehyde + NADPH + H+ (R01775, EC 1.1.1.3). Catalysed by bifunctional aspartokinase / homoserine dehydrogenase 1: thrA; bifunctional aspartokinase / homoserine dehydrogenase 2: metL.
* L-Homoserine <=> O-Succinyl-L-homoserine. Succinyl-CoA + L-Homoserine <=> CoA + O-Succinyl-L-homoserine (R01777, EC 2.3.1.46). Catalysed by homoserine O-succinyltransferase/O-acetyltransferase: ACZ76_07345.
* Pectate <=> 4-(4-Deoxy-alpha-D-gluc-4-enuronosyl)-D-galacturonate. Pectate <=> 4-(4-Deoxy-alpha-D-gluc-4-enuronosyl)-D-galacturonate + Pectate (R02361, EC 4.2.2.2). Catalysed by pectate lyase: ACZ76_09480.
* D-Mannonate <=> D-Fructuronate. D-Mannonate + NAD+ <=> D-Fructuronate + NADH + H+ (R02454, EC 1.1.1.57). Catalysed by fructuronate reductase: ACZ76_16060.
* Trimethylamine N-oxide <=> Trimethylamine. Trimethylamine + 2 Ferricytochrome c + H2O <=> Trimethylamine N-oxide + 2 Ferrocytochrome c + 2 H+ (R02560, EC 1.7.2.3). Catalysed by trimethylamine-N-oxide reductase (cytochrome c): ACZ76_16085.
* N-Succinyl-LL-2,6-diaminoheptanedioate <=> LL-2,6-Diaminoheptanedioate. N-Succinyl-LL-2,6-diaminoheptanedioate + H2O <=> Succinate + LL-2,6-Diaminoheptanedioate (R02734, EC 3.5.1.18). Catalysed by succinyl-diaminopimelate desuccinylase: ACZ76_03405.
* LL-2,6-Diaminoheptanedioate <=> meso-2,6-Diaminoheptanedioate (R02735, EC 5.1.1.7). Catalysed by diaminopimelate epimerase: dapF (ACZ76_10180).
* meso-2,6-Diaminoheptanedioate <=> L-Lysine. meso-2,6-Diaminoheptanedioate <=> L-Lysine + CO2 (R00451, EC 4.1.1.20). Catalysed by diaminopimelate decarboxylase: ACZ76_04880.
* L-Fucose <=> L-Fuculose (R03163, EC 5.3.1.25, 5.3.1.3). Catalysed by L-fucose/D-arabinose isomerase: fucI (ACZ76_13230).
* L-Fuculose <=> L-Fuculose 1-phosphate. ATP + L-Fuculose <=> ADP + L-Fuculose 1-phosphate (R03241, EC 2.7.1.51). Catalysed by L-fuculokinase: ACZ76_13225.
* L-Fuculose 1-phosphate <=> (S)-Lactaldehyde + Glycerone phosphate. L-Fuculose 1-phosphate <=> Glycerone phosphate + (S)-Lactaldehyde (R02262, EC 4.1.2.17). Catalysed by L-fuculose-phosphate aldolase: ACZ76_13240.
* D-Fructose <=> D-Fructose 1-phosphate. Protein N(pi)-phospho-L-histidine + D-Fructose <=> Protein histidine + D-Fructose 1-phosphate (R03232, EC 2.7.1.202). Catalysed by fructose PTS system EIIBC or EIIC component: ACZ76_16110.
* 2-Carboxy-2,5-dihydro-5-oxofuran-2-acetate <=> 3-Carboxy-cis,cis-muconate (R03307, EC 5.5.1.2). Catalysed by 3-carboxy-cis,cis-muconate cycloisomerase: ACZ76_05590.
* D-Allose 6-phosphate <=> D-Allulose 6-phosphate (R09030, EC 5.3.1.6). Catalysed by ribose 5-phosphate isomerase B: ACZ76_12930.
* 7-Methyl-3-oxo-6-octenoyl-CoA <=> 5-Methylhex-4-enoyl-CoA + Acetyl-CoA. 7-Methyl-3-oxo-6-octenoyl-CoA + CoA <=> 5-Methylhex-4-enoyl-CoA + Acetyl-CoA (R08091, EC 2.3.1.16). Catalysed by acetyl-CoA acyltransferase: ACZ76_02785, fadA.
* (2E)-5-Methylhexa-2,4-dienoyl-CoA <=> 3-Hydroxy-5-methylhex-4-enoyl-CoA. (2E)-5-Methylhexa-2,4-dienoyl-CoA + H2O <=> 3-Hydroxy-5-methylhex-4-enoyl-CoA (R08093, EC 4.2.1.17). Catalysed by 3-hydroxyacyl-CoA dehydrogenase / enoyl-CoA hydratase / 3-hydroxybutyryl-CoA epimerase: fadJ; 3-hydroxyacyl-CoA dehydrogenase / enoyl-CoA hydratase / 3-hydroxybutyryl-CoA epimerase / enoyl-CoA isomerase: fadB.
* 3-Hydroxy-5-methylhex-4-enoyl-CoA <=> 5-Methyl-3-oxo-4-hexenoyl-CoA. 3-Hydroxy-5-methylhex-4-enoyl-CoA + NAD+ <=> 5-Methyl-3-oxo-4-hexenoyl-CoA + NADH + H+ (R08094, EC 1.1.1.35). Catalysed by 3-hydroxyacyl-CoA dehydrogenase / enoyl-CoA hydratase / 3-hydroxybutyryl-CoA epimerase: fadJ; 3-hydroxyacyl-CoA dehydrogenase / enoyl-CoA hydratase / 3-hydroxybutyryl-CoA epimerase / enoyl-CoA isomerase: fadB.
* 5-Methyl-3-oxo-4-hexenoyl-CoA <=> 3-Methylcrotonyl-CoA. 5-Methyl-3-oxo-4-hexenoyl-CoA + CoA <=> 3-Methylcrotonyl-CoA + Acetyl-CoA (R08095, EC 2.3.1.16). Catalysed by acetyl-CoA acyltransferase: ACZ76_02785, fadA.
* O-Phospho-L-serine <=> 3-Phosphonooxypyruvate. O-Phospho-L-serine + 2-Oxoglutarate <=> 3-Phosphonooxypyruvate + L-Glutamate (R04173, EC 2.6.1.52). Catalysed by phosphoserine aminotransferase: ACZ76_16505.
* 2,3,4,5-Tetrahydrodipicolinate <=> (2S,4S)-4-Hydroxy-2,3,4,5-tetrahydrodipicolinate. 2,3,4,5-Tetrahydrodipicolinate + NAD+ + H2O <=> (2S,4S)-4-Hydroxy-2,3,4,5-tetrahydrodipicolinate + NADH + H+ (R04198, EC 1.17.1.8). Catalysed by 4-hydroxy-tetrahydrodipicolinate reductase: ACZ76_12245.
* 2,3,4,5-Tetrahydrodipicolinate <=> (2S,4S)-4-Hydroxy-2,3,4,5-tetrahydrodipicolinate. 2,3,4,5-Tetrahydrodipicolinate + NADP+ + H2O <=> (2S,4S)-4-Hydroxy-2,3,4,5-tetrahydrodipicolinate + NADPH + H+ (R04199, EC 1.17.1.8). Catalysed by 4-hydroxy-tetrahydrodipicolinate reductase: ACZ76_12245.
* Protoanemonin <=> cis-Acetylacrylate. Protoanemonin + H2O <=> cis-Acetylacrylate (R05510, EC 3.1.1.45). Catalysed by carboxymethylenebutenolidase: ACZ76_10480.
* 2,3,4,5-Tetrahydrodipicolinate <=> N-Succinyl-2-L-amino-6-oxoheptanedioate. Succinyl-CoA + 2,3,4,5-Tetrahydrodipicolinate + H2O <=> CoA + N-Succinyl-2-L-amino-6-oxoheptanedioate (R04365, EC 2.3.1.117). Catalysed by 2,3,4,5-tetrahydropyridine-2,6-dicarboxylate N-succinyltransferase: dapD (ACZ76_04665).
* N-Succinyl-LL-2,6-diaminoheptanedioate <=> N-Succinyl-2-L-amino-6-oxoheptanedioate. N-Succinyl-LL-2,6-diaminoheptanedioate + 2-Oxoglutarate <=> N-Succinyl-2-L-amino-6-oxoheptanedioate + L-Glutamate (R04475, EC 2.6.1.17). Catalysed by acetylornithine/N-succinyldiaminopimelate aminotransferase: argD (ACZ76_07925).
* cis-4-Carboxymethylenebut-2-en-4-olide <=> 2-Maleylacetate. cis-4-Carboxymethylenebut-2-en-4-olide + H2O <=> 2-Maleylacetate (R03893, EC 3.1.1.45). Catalysed by carboxymethylenebutenolidase: ACZ76_10480.
* trans-3-Chloro-2-propene-1-ol <=> trans-3-Chloroallyl aldehyde. trans-3-Chloro-2-propene-1-ol + NAD+ <=> trans-3-Chloroallyl aldehyde + NADH + H+ (R05233, EC 1.1.1.1). Catalysed by S-(hydroxymethyl)glutathione dehydrogenase / alcohol dehydrogenase: ACZ76_02135.
* cis-3-Chloro-2-propene-1-ol <=> cis-3-Chloroallyl aldehyde. cis-3-Chloro-2-propene-1-ol + NAD+ <=> cis-3-Chloroallyl aldehyde + NADH + H+ (R05234, EC 1.1.1.1). Catalysed by S-(hydroxymethyl)glutathione dehydrogenase / alcohol dehydrogenase: ACZ76_02135.
* Benzoylacetyl-CoA <=> Benzoyl-CoA. Benzoylacetyl-CoA + CoA <=> Benzoyl-CoA + Acetyl-CoA (R05506, EC 2.3.1.16). Catalysed by acetyl-CoA acyltransferase: ACZ76_02785, fadA.
* cis-2-Chloro-4-carboxymethylenebut-2-en-1,4-olide <=> 2-Chloromaleylacetate. cis-2-Chloro-4-carboxymethylenebut-2-en-1,4-olide + H2O <=> 2-Chloromaleylacetate (R05511, EC 3.1.1.45). Catalysed by carboxymethylenebutenolidase: ACZ76_10480.
* trans-4-Carboxymethylenebut-2-en-4-olide <=> 2-Maleylacetate. trans-4-Carboxymethylenebut-2-en-4-olide + H2O <=> 2-Maleylacetate (R06838, EC 3.1.1.45). Catalysed by carboxymethylenebutenolidase: ACZ76_10480.
* D-Mannonate <=> 2-Dehydro-3-deoxy-D-gluconate. D-Mannonate <=> 2-Dehydro-3-deoxy-D-gluconate + H2O (R05606, EC 4.2.1.8). Catalysed by mannonate dehydratase: ACZ76_16065.
* 2,5-Dichloro-carboxymethylenebut-2-en-4-olide <=> 2,5-Dichloro-4-oxohex-2-enedioate. 2,5-Dichloro-carboxymethylenebut-2-en-4-olide + H2O <=> 2,5-Dichloro-4-oxohex-2-enedioate (R06835, EC 3.1.1.45). Catalysed by carboxymethylenebutenolidase: ACZ76_10480.
* 1-Hydroxymethylnaphthalene <=> 1-Naphthaldehyde. 1-Hydroxymethylnaphthalene + NAD+ <=> 1-Naphthaldehyde + NADH + H+ (R06917, EC 1.1.1.1). Catalysed by S-(hydroxymethyl)glutathione dehydrogenase / alcohol dehydrogenase: ACZ76_02135.
* (2-Naphthyl)methanol <=> 2-Naphthaldehyde. (2-Naphthyl)methanol + NAD+ <=> 2-Naphthaldehyde + NADH + H+ (R06927, EC 1.1.1.1). Catalysed by S-(hydroxymethyl)glutathione dehydrogenase / alcohol dehydrogenase: ACZ76_02135.
* 3-Hydroxy-5-oxohexanoate <=> 3-Hydroxy-5-oxohexanoyl-CoA. 3-Hydroxy-5-oxohexanoate + Acetyl-CoA <=> 3-Hydroxy-5-oxohexanoyl-CoA + Acetate (R07832, EC 2.8.3.8). Catalysed by acetate CoA-transferase: ACZ76_17785.
* 2,4-Diamino-6-nitrotoluene <=> 2,4-Diamino-6-hydroxylaminotoluene (R08034, EC 1.12.99.6). Catalysed by hydrogenase large subunit: ACZ76_05760; hydrogenase small subunit: ACZ76_05775.
* 5-Fluoromuconolactone <=> 2-Maleylacetate. 5-Fluoromuconolactone + H2O <=> 2-Maleylacetate + Hydrofluoric acid (R08120, EC 3.1.1.45). Catalysed by carboxymethylenebutenolidase: ACZ76_10480.
* 4-Fluoromuconolactone <=> 2-Maleylacetate. 4-Fluoromuconolactone + H2O <=> 2-Maleylacetate + Hydrofluoric acid (R08121, EC 3.1.1.45). Catalysed by carboxymethylenebutenolidase: ACZ76_10480.
* L-Fucose <=> L-Fucono-1,5-lactone. L-Fucose + NAD+ <=> L-Fucono-1,5-lactone + NADH + H+ (R08926, EC 1.1.1.122). Catalysed by D-threo-aldose 1-dehydrogenase: ACZ76_03280.
* 2,3,5-Trichlorodienelactone <=> 2,3,5-Trichloromaleylacetate. 2,3,5-Trichlorodienelactone + H2O <=> 2,3,5-Trichloromaleylacetate (R09136, EC 3.1.1.45). Catalysed by carboxymethylenebutenolidase: ACZ76_10480.
* 3-Chloro-2-methyldienelactone <=> 3-Chloro-2-methylmaleylacetate. 3-Chloro-2-methyldienelactone + H2O <=> 3-Chloro-2-methylmaleylacetate (R09220, EC 3.1.1.45). Catalysed by carboxymethylenebutenolidase: ACZ76_10480.
* 2-Chloro-5-methyl-cis-dienelactone <=> 2-Chloro-5-methylmaleylacetate. 2-Chloro-5-methyl-cis-dienelactone + H2O <=> 2-Chloro-5-methylmaleylacetate (R09222, EC 3.1.1.45). Catalysed by carboxymethylenebutenolidase: ACZ76_10480.
* 1D-chiro-Inositol <=> 1-Keto-D-chiro-inositol. 1D-chiro-Inositol + NAD+ <=> 1-Keto-D-chiro-inositol + NADH + H+ (R09951, EC 1.1.1.369). Catalysed by myo-inositol 2-dehydrogenase / D-chiro-inositol 1-dehydrogenase: ACZ76_08305.
* 1-Keto-D-chiro-inositol <=> 2,4,6/3,5-Pentahydroxycyclohexanone (R09952, EC 5.3.99.11). Catalysed by 2-keto-myo-inositol isomerase: ACZ76_08340.
* 2-Amino-2-deoxy-D-gluconate <=> D-Glucosaminate-6-phosphate. 2-Amino-2-deoxy-D-gluconate + Protein N(pi)-phospho-L-histidine <=> D-Glucosaminate-6-phosphate + Protein histidine (R10407, EC 2.7.1.203). Catalysed by D-glucosaminate PTS system EIID component: ACZ76_14485.
* 3,24-Dioxocholest-4-en-26-oyl-CoA <=> 3-Oxochol-4-en-24-oyl-CoA. 3,24-Dioxocholest-4-en-26-oyl-CoA + CoA <=> 3-Oxochol-4-en-24-oyl-CoA + Propanoyl-CoA (R13467, EC 2.3.1.16). Catalysed by acetyl-CoA acyltransferase: ACZ76_02785, fadA.
* 3,22-Dioxochol-4-en-24-oyl-CoA <=> 3-Oxopregnene-20-carboxyl-CoA. 3,22-Dioxochol-4-en-24-oyl-CoA + CoA <=> 3-Oxopregnene-20-carboxyl-CoA + Acetyl-CoA (R13471, EC 2.3.1.16). Catalysed by acetyl-CoA acyltransferase: ACZ76_02785, fadA.
* 3-[(3aS,4S,5R,7aS)-5-Hydroxy-7a-methyl-1-oxooctahydro-1H-inden-4-yl]-3-oxopropanoyl-CoA <=> (3aS,4S,5R,7aS)-5-Hydroxy-7a-methyl-1-oxooctahydro-1H-indene-4-carboxyl-CoA + Acetyl-CoA. 3-[(3aS,4S,5R,7aS)-5-Hydroxy-7a-methyl-1-oxooctahydro-1H-inden-4-yl]-3-oxopropanoyl-CoA + CoA <=> (3aS,4S,5R,7aS)-5-Hydroxy-7a-methyl-1-oxooctahydro-1H-indene-4-carboxyl-CoA + Acetyl-CoA (R13479, EC 2.3.1.16). Catalysed by acetyl-CoA acyltransferase: ACZ76_02785, fadA.
* 9-Carboxy-6-methyl-3,7-dioxononanoyl-CoA <=> 7-Carboxy-4-methyl-5-oxoheptanoyl-CoA. 9-Carboxy-6-methyl-3,7-dioxononanoyl-CoA + CoA <=> 7-Carboxy-4-methyl-5-oxoheptanoyl-CoA + Acetyl-CoA (R13483, EC 2.3.1.16). Catalysed by acetyl-CoA acyltransferase: ACZ76_02785, fadA.

## Other genes on the map
* ACZ76_13220: fucose isomerase [K02431; EC 5.1.3.29]
* ACZ76_16090: cytochrome [K03532]
* ACZ76_03800: 2Fe-2S ferredoxin [K04755]

## Modules complete in this genome
* Pentose phosphate pathway, non-oxidative phase, fructose-6P => ribose-5P (M00007)
* Assimilatory sulfate reduction, sulfate => H2S (M00176)
* Dissimilatory nitrate reduction, nitrate => ammonia (M00530)
* Phosphate acetyltransferase-acetate kinase pathway, acetyl-CoA => acetate (M00579)
* CAM (Crassulacean acid metabolism), dark (M00168)
